One subsystem of W289_S348.asm1 (Gibbons-Lab/2023_cdiff_venturelli), a genome-scale metabolic model of an organism or community that the file does not name: 11 reactions and 14 genes.
The model file names no subsystems; reactions are grouped by the subsystem or pathway that their identifiers have in BiGG, VMH, KEGG or MetaCyc, so a group may be only a fragment of its pathway.

1. Alanyl aminopeptidase (cys-gly), EC 3.4.11.1, 3.4.11.2, 3.4.11.23, 3.4.13.-, 3.4.13.18
   Cys Gly + H2O => L-Cysteine + Glycine  (cytosol)
   Genes: W289_S348_k141_34_238 or W289_S348_k141_4_83 or W289_S348_k141_6_249 or (W289_S348_k141_44_41 and W289_S348_k141_61_25)

2. Cysteine Desulfhydrase, EC 4.4.1.1, 4.4.1.28, 4.4.1.8
   L-Cysteine + H2O => Hydrogen sulfide + Ammonium + Pyruvate  (cytosol)
   Genes: W289_S348_k141_34_239 or W289_S348_k141_34_24 or W289_S348_k141_59_126 or W289_S348_k141_60_115

3. Cysteine synthase, EC 2.5.1.47, 2.5.1.65
   O-Acetyl-L-serine + Hydrogen sulfide => Acetate + L-Cysteine + H+  (cytosol)
   Genes: W289_S348_k141_11_33 or W289_S348_k141_44_44

4. Cysteine transaminase, EC 2.6.1.1, 2.6.1.3
   2-Oxoglutarate + L-Cysteine => L-Glutamate + Mercaptopyruvate  (cytosol)

5. 3-mercaptopyruvate sulfurtransferase, EC 2.8.1.2
   Hydrogen cyanide + Mercaptopyruvate => H+ + Pyruvate + Thiocyanate  (cytosol)
   Genes: W289_S348_k141_44_103

6. Cysteine synthase, EC 2.5.1.47, 2.5.1.65
   O-Acetyl-L-serine + Hydrogen sulfide => Acetate + L-Cysteine + H+  (cytosol)
   Genes: W289_S348_k141_11_33

7. Serine O-acetyltransferase, EC 2.3.1.30
   Acetyl-CoA + L-Serine <=> O-Acetyl-L-serine + CoA  (cytosol)
   Genes: W289_S348_k141_44_43

8. Cysteine synthase  Thiosulfate, EC 2.5.1.47, 2.5.1.49, 4.2.99.8
   O-Acetyl-L-serine + Reduced thioredoxin + Thiosulfate => Acetate + L-Cysteine + H+ + Sulfite + Oxidized thioredoxin  (cytosol)
   Genes: W289_S348_k141_11_33

9. Sulfite reductase (NADPH2), EC 1.8.1.2
   5 H+ + 3 NADPH + Sulfite => 3 H2O + Hydrogen sulfide + 3 NADP+  (cytosol)
   Genes: W289_S348_k141_11_170

10. O-acetyl-L-serine sulfhydrylase, EC 2.5.1.47
   O-Acetyl-L-serine + Thiosulfate => Acetate + S-Sulfo-L-cysteine  (cytosol)
   Genes: W289_S348_k141_11_33

11. S-sulfo-L-cysteine sulfite lyase
   2 Reduced glutathione + S-Sulfo-L-cysteine => L-Cysteine + Oxidized glutathione + H+ + Sulfite  (cytosol)

Genes: W289_S348_k141_11_33, W289_S348_k141_34_238, W289_S348_k141_4_83, W289_S348_k141_6_249, W289_S348_k141_44_41, W289_S348_k141_61_25, W289_S348_k141_34_239, W289_S348_k141_34_24, W289_S348_k141_59_126, W289_S348_k141_60_115, W289_S348_k141_44_44, W289_S348_k141_44_103, W289_S348_k141_44_43, W289_S348_k141_11_170

Subsystem: Cysteine Metabolism